One subsystem of KBase model GCF_000091465.1, a genome-scale metabolic model of Vibrio atlanticus: 3 reactions and 7 genes.
The model file names no subsystems; reactions are grouped by the subsystem or pathway that their identifiers have in BiGG, VMH, KEGG or MetaCyc, so a group may be only a fragment of its pathway.

reaction | equation | compartment | EC | gene rule | PMID
ATP:glycerol 3-phosphotransferase | ATP + Glycerol <-> ADP + H+ + Glycerol-3-phosphate | cytosol | 2.7.1.30 | VS_RS15355 | -
Glycerol:NAD+ oxidoreductase | NAD + Glycerol <-> NADH + H+ + D-Glyceraldehyde | cytosol | 1.1.1.-, 1.1.1.1, 1.1.1.21 | VS_RS16910 and VS_RS04445 and VS_RS00775 | -
D-Glyceraldehyde:NAD+ oxidoreductase | H2O + NAD + D-Glyceraldehyde -> NADH + 2 H+ + Glycerate | cytosol | 1.2.1.3 | VS_RS05805 and VS_RS17715 and VS_RS21015 | -

Genes: VS_RS15355, VS_RS16910, VS_RS04445, VS_RS00775, VS_RS05805, VS_RS17715, VS_RS21015

Subsystem: Glycerolipid metabolism